Citrate cycle (TCA cycle) - Brucella sp. BO3
KEGG pathway brub00020
Organism: Brucella sp. BO3 (Prokaryotes > Bacteria > Alphaproteobacteria > Brucella)
Derived from the reference map by orthology, which does not show that the pathway is active here.
Only part of this genome's gene assignments is listed here.
Class: Metabolism > Carbohydrate metabolism

[Citrate cycle, second carbon oxidation, 2-oxoglutarate => oxaloacetate (module M00011, complete in this genome)]
1) 2-Oxoglutarate + Enzyme N6-(lipoyl)lysine => [Dihydrolipoyllysine-residue succinyltransferase] S-succinyldihydrolipoyllysine. Reaction R00621 then R03316 or R01700.
2) [Dihydrolipoyllysine-residue succinyltransferase] S-succinyldihydrolipoyllysine <=> Succinyl-CoA + Enzyme N6-(dihydrolipoyl)lysine. Succinyl-CoA + Enzyme N6-(dihydrolipoyl)lysine <=> CoA + [Dihydrolipoyllysine-residue succinyltransferase] S-succinyldihydrolipoyllysine (R02570, EC 2.3.1.61). Catalysed by 2-oxoglutarate dehydrogenase E2 component (dihydrolipoamide succinyltransferase): odhB (GRI33_09415).
3) Enzyme N6-(dihydrolipoyl)lysine <=> Enzyme N6-(lipoyl)lysine. Enzyme N6-(dihydrolipoyl)lysine + NAD+ <=> Enzyme N6-(lipoyl)lysine + NADH + H+ (R07618, EC 1.8.1.4). Catalysed by dihydrolipoyl dehydrogenase: lpdA (GRI33_04320).
4) Succinyl-CoA <=> Succinate. ATP + Succinate + CoA <=> ADP + Orthophosphate + Succinyl-CoA (R00405, EC 6.2.1.5). Catalysed by succinyl-CoA synthetase alpha subunit: sucD (GRI33_09425); succinyl-CoA synthetase beta subunit: sucC (GRI33_09430).
5) Succinate <=> Fumarate. Quinone + Succinate <=> Hydroquinone + Fumarate (R02164, EC 1.3.5.1). Catalysed by succinate dehydrogenase iron-sulfur subunit: sdhB (GRI33_09335); succinate dehydrogenase cytochrome b subunit: sdhC (GRI33_09350); succinate dehydrogenase membrane anchor subunit: sdhD (GRI33_09345).
6) Fumarate <=> (S)-Malate. (S)-Malate <=> Fumarate + H2O (R01082, EC 4.2.1.2). Catalysed by fumarate hydratase, class II: fumC (GRI33_12660).
7) (S)-Malate <=> Oxaloacetate. (S)-Malate + NAD+ <=> Oxaloacetate + NADH + H+ (R00342, EC 1.1.1.37). Catalysed by malate dehydrogenase: mdh (GRI33_09435).

[Citrate cycle, first carbon oxidation, oxaloacetate => 2-oxoglutarate (module M00010, complete in this genome)]
1) Oxaloacetate + Acetyl-CoA <=> Citrate. Citrate + CoA <=> Acetyl-CoA + H2O + Oxaloacetate (R00351, EC 2.3.3.1). Catalysed by citrate synthase: gltA (GRI33_05265).
2) Citrate <=> Isocitrate. Citrate <=> cis-Aconitate + H2O (R01325, EC 4.2.1.3). Catalysed by aconitate hydratase A / 2-methylisocitrate dehydratase: acnA (GRI33_00445). Then: Isocitrate <=> cis-Aconitate + H2O (R01900, EC 4.2.1.3). Catalysed by aconitate hydratase A / 2-methylisocitrate dehydratase: acnA. Alternatively: Citrate <=> Isocitrate (R01324, EC 4.2.1.3). Catalysed by aconitate hydratase A / 2-methylisocitrate dehydratase: acnA.
3) Isocitrate => 2-Oxoglutarate. Reaction R01899 then R00268 or R00267 or R00709.

[Further reactions]
- Pyruvate + Thiamin diphosphate => 2-(alpha-Hydroxyethyl)thiamine diphosphate. Pyruvate + Thiamin diphosphate <=> 2-(alpha-Hydroxyethyl)thiamine diphosphate + CO2 (R00014, EC 1.2.4.1). Catalysed by pyruvate dehydrogenase E1 component subunit alpha: pdhA (GRI33_04305); pyruvate dehydrogenase E1 component subunit beta: GRI33_04310.
- 2-(alpha-Hydroxyethyl)thiamine diphosphate + Enzyme N6-(lipoyl)lysine <=> [Dihydrolipoyllysine-residue acetyltransferase] S-acetyldihydrolipoyllysine + Thiamin diphosphate (R03270, EC 1.2.4.1). Catalysed by pyruvate dehydrogenase E1 component subunit alpha: pdhA; pyruvate dehydrogenase E1 component subunit beta: GRI33_04310.
- Pyruvate => Oxaloacetate. ATP + Pyruvate + HCO3- <=> ADP + Orthophosphate + Oxaloacetate (R00344, EC 6.4.1.1). Catalysed by pyruvate carboxylase: pyc (GRI33_08765).

[Modules complete in this genome]
- Citrate cycle, first carbon oxidation, oxaloacetate => 2-oxoglutarate (M00010)
- Citrate cycle, second carbon oxidation, 2-oxoglutarate => oxaloacetate (M00011)
- Gluconeogenesis, oxaloacetate => fructose-6P (M00003)
